Selenoamino acid metabolism in Enterococcus faecalis D32
Subsystem of AGORA2 Enterococcus faecalis D32, a genome-scale metabolic model of Enterococcus faecalis D32, version 2.01. It holds 5 reactions and 8 genes.

- Water + selenomethionine <=> 2-Oxobutanoate + Methaneselenol + Ammonium in the cytosol. Cystathionine Gamma-Lyase (EC 4.4.1.1), encoded by 1206105.3.232.peg. KEGG R04770.
- Water + Se-Adenosylselenohomocysteine => Adenosine + Selenohomocysteine in the cytosol. Se-Adenosylselenohomocysteine Hydrolase (EC 3.3.1.1), encoded by EFD32_RS13795 or WP_002360970.1. MetaNetX MNXR4794.
- Selenohomocysteine + L-serine => Water + Selenocystathionine in the cytosol. Selanocystathionine Beta-Synthase (EC 4.2.1.22), encoded by EFD32_RS01290. MetaNetX MNXR4803.
- ATP + Water + Selenide => AMP + hydrogenphosphate + Selenophosphate in the cytosol. Selenophosphate Synthase (EC 2.7.9.3), encoded by EFD32_RS11050. MetaNetX MNXR84186.
- Selenophosphate + L-Seryl-tRNA(Sec) => proton + hydrogenphosphate + L-Selenocysteinyl-tRNA(Sec) in the cytosol. selenocysteine synthase (EC 2.9.1.1), encoded by WP_002384145.1 or WP_002357461.1 or EFD32_RS11290.